A KEGG organism pathway
Organism: Blautia argi (Prokaryotes > Bacteria > Clostridia > Blautia) (part 1 of 2)
Derived from the reference map by orthology, which does not show that the pathway is active here.

Reaction sequence 1
Step 1: Pyruvate <=> (S)-2-Acetolactate. (S)-2-Acetolactate + CO2 <=> 2 Pyruvate (R00226, EC 2.2.1.6). Catalysed by acetolactate synthase I/II/III large subunit: ilvB (DQQ01_04395), ilvB (DQQ01_06370); acetolactate synthase I/III small subunit: DQQ01_04390, DQQ01_08085.
Step 2: (S)-2-Acetolactate <=> 3-Hydroxy-3-methyl-2-oxobutanoic acid (R05071, EC 1.1.1.86). Catalysed by ketol-acid reductoisomerase: DQQ01_08090.
Step 3: 3-Hydroxy-3-methyl-2-oxobutanoic acid <=> (R)-2,3-Dihydroxy-3-methylbutanoate. (R)-2,3-Dihydroxy-3-methylbutanoate + NADP+ <=> 3-Hydroxy-3-methyl-2-oxobutanoic acid + NADPH + H+ (R04440, EC 1.1.1.86). Catalysed by ketol-acid reductoisomerase: DQQ01_08090.
- Alternative to steps 2-3: (S)-2-Acetolactate => (R)-2,3-Dihydroxy-3-methylbutanoate. (R)-2,3-Dihydroxy-3-methylbutanoate + NADP+ <=> (S)-2-Acetolactate + NADPH + H+ (R04439, EC 1.1.1.86). Catalysed by ketol-acid reductoisomerase: DQQ01_08090.
Step 4: (R)-2,3-Dihydroxy-3-methylbutanoate <=> 3-Methyl-2-oxobutanoic acid. (R)-2,3-Dihydroxy-3-methylbutanoate <=> 3-Methyl-2-oxobutanoic acid + H2O (R04441, EC 4.2.1.9). Catalysed by dihydroxy-acid dehydratase: ilvD (DQQ01_06365), DQQ01_10575, ilvD (DQQ01_15640).
Step 5: 3-Methyl-2-oxobutanoic acid <=> L-Valine. L-Valine + 2-Oxoglutarate <=> 3-Methyl-2-oxobutanoic acid + L-Glutamate (R01214, EC 2.6.1.42). Catalysed by branched-chain amino acid aminotransferase: DQQ01_11985.
Step 6: New starting compound: 2-Oxobutanoate <=> (S)-2-Aceto-2-hydroxybutanoate. Pyruvate + 2-Oxobutanoate <=> (S)-2-Aceto-2-hydroxybutanoate + CO2 (R08648, EC 2.2.1.6). Catalysed by acetolactate synthase I/II/III large subunit: ilvB; acetolactate synthase I/III small subunit: DQQ01_04390, DQQ01_08085.
Step 7: (S)-2-Aceto-2-hydroxybutanoate <=> (R)-3-Hydroxy-3-methyl-2-oxopentanoate (R05069, EC 1.1.1.86). Catalysed by ketol-acid reductoisomerase: DQQ01_08090.
Step 8: (R)-3-Hydroxy-3-methyl-2-oxopentanoate <=> (R)-2,3-Dihydroxy-3-methylpentanoate. (R)-2,3-Dihydroxy-3-methylpentanoate + NADP+ <=> (R)-3-Hydroxy-3-methyl-2-oxopentanoate + NADPH + H+ (R05068, EC 1.1.1.86). Catalysed by ketol-acid reductoisomerase: DQQ01_08090.
Step 9: (R)-2,3-Dihydroxy-3-methylpentanoate <=> (S)-3-Methyl-2-oxopentanoic acid. (R)-2,3-Dihydroxy-3-methylpentanoate <=> (S)-3-Methyl-2-oxopentanoic acid + H2O (R05070, EC 4.2.1.9). Catalysed by dihydroxy-acid dehydratase: ilvD, DQQ01_10575.
Step 10: (S)-3-Methyl-2-oxopentanoic acid <=> L-Isoleucine. L-Isoleucine + 2-Oxoglutarate <=> (S)-3-Methyl-2-oxopentanoic acid + L-Glutamate (R02199, EC 2.6.1.42). Catalysed by branched-chain amino acid aminotransferase: DQQ01_11985.

Reaction sequence 2
Step 1: L-Aspartate <=> 4-Phospho-L-aspartate. ATP + L-Aspartate <=> ADP + 4-Phospho-L-aspartate (R00480, EC 2.7.2.4). Catalysed by aspartate kinase: DQQ01_06795, DQQ01_08705.
Step 2: 4-Phospho-L-aspartate <=> L-Aspartate 4-semialdehyde. L-Aspartate 4-semialdehyde + Orthophosphate + NADP+ <=> 4-Phospho-L-aspartate + NADPH + H+ (R02291, EC 1.2.1.11). Catalysed by aspartate-semialdehyde dehydrogenase: asd (DQQ01_08330).
Step 3: L-Aspartate 4-semialdehyde <=> (2S,4S)-4-Hydroxy-2,3,4,5-tetrahydrodipicolinate. L-Aspartate 4-semialdehyde + Pyruvate <=> (2S,4S)-4-Hydroxy-2,3,4,5-tetrahydrodipicolinate + H2O (R10147, EC 4.3.3.7). Catalysed by 4-hydroxy-tetrahydrodipicolinate synthase: DQQ01_03720.
Step 4: (2S,4S)-4-Hydroxy-2,3,4,5-tetrahydrodipicolinate <=> 2,3,4,5-Tetrahydrodipicolinate. 2,3,4,5-Tetrahydrodipicolinate + NAD+ + H2O <=> (2S,4S)-4-Hydroxy-2,3,4,5-tetrahydrodipicolinate + NADH + H+ (R04198, EC 1.17.1.8). Catalysed by 4-hydroxy-tetrahydrodipicolinate reductase: DQQ01_03725. Alternatively: 2,3,4,5-Tetrahydrodipicolinate + NADP+ + H2O <=> (2S,4S)-4-Hydroxy-2,3,4,5-tetrahydrodipicolinate + NADPH + H+ (R04199, EC 1.17.1.8). Catalysed by 4-hydroxy-tetrahydrodipicolinate reductase: DQQ01_03725.
Step 5: 2,3,4,5-Tetrahydrodipicolinate <=> LL-2,6-Diaminoheptanedioate. LL-2,6-Diaminoheptanedioate + 2-Oxoglutarate <=> 2,3,4,5-Tetrahydrodipicolinate + L-Glutamate + H2O (R07613, EC 2.6.1.83). Catalysed by LL-diaminopimelate aminotransferase: DQQ01_08885.
Step 6: LL-2,6-Diaminoheptanedioate <=> meso-2,6-Diaminoheptanedioate (R02735, EC 5.1.1.7). Catalysed by diaminopimelate epimerase: DQQ01_02925, dapF (DQQ01_15250).
Step 7: meso-2,6-Diaminoheptanedioate <=> L-Lysine. meso-2,6-Diaminoheptanedioate <=> L-Lysine + CO2 (R00451, EC 4.1.1.20). Catalysed by diaminopimelate decarboxylase: DQQ01_05510.

Reaction sequence 3
Step 1: 3-Methyl-2-oxobutanoic acid + Acetyl-CoA <=> alpha-Isopropylmalate. alpha-Isopropylmalate + CoA <=> Acetyl-CoA + 3-Methyl-2-oxobutanoic acid + H2O (R01213, EC 2.3.3.13). Catalysed by 2-isopropylmalate synthase: DQQ01_08135.
Step 2: alpha-Isopropylmalate <=> (2R,3S)-3-Isopropylmalate. alpha-Isopropylmalate <=> 2-Isopropylmaleate + H2O (R03968, EC 4.2.1.33). Catalysed by 3-isopropylmalate/(R)-2-methylmalate dehydratase large subunit: leuC (DQQ01_08100); 3-isopropylmalate/(R)-2-methylmalate dehydratase small subunit: leuD (DQQ01_08105). Then: (2R,3S)-3-Isopropylmalate <=> 2-Isopropylmaleate + H2O (R04001, EC 4.2.1.33). Catalysed by 3-isopropylmalate/(R)-2-methylmalate dehydratase large subunit: leuC; 3-isopropylmalate/(R)-2-methylmalate dehydratase small subunit: leuD.
Step 3: (2R,3S)-3-Isopropylmalate => 4-Methyl-2-oxopentanoate. (2R,3S)-3-Isopropylmalate + NAD+ <=> (2S)-2-Isopropyl-3-oxosuccinate + NADH + H+ (R04426, EC 1.1.1.85). Catalysed by 3-isopropylmalate dehydrogenase: leuB (DQQ01_06360). Then: 4-Methyl-2-oxopentanoate + CO2 <=> (2S)-2-Isopropyl-3-oxosuccinate (R01652). Non-enzymatic.

Reaction sequence 4
Step 1: D-Glucose 1-phosphate <=> dTDP-glucose. dTTP + D-Glucose 1-phosphate <=> Diphosphate + dTDP-glucose (R02328, EC 2.7.7.24). Catalysed by glucose-1-phosphate thymidylyltransferase: rfbA (DQQ01_01325).
Step 2: dTDP-glucose <=> dTDP-4-oxo-6-deoxy-D-glucose. dTDP-glucose <=> dTDP-4-oxo-6-deoxy-D-glucose + H2O (R06513, EC 4.2.1.46). Catalysed by dTDP-glucose 4,6-dehydratase: rfbB (DQQ01_01320).
Step 3: dTDP-4-oxo-6-deoxy-D-glucose <=> dTDP-4-dehydro-beta-L-rhamnose (R06514, EC 5.1.3.13). Catalysed by dTDP-4-dehydrorhamnose 3,5-epimerase: rfbC (DQQ01_01310).
Step 4: dTDP-4-dehydro-beta-L-rhamnose <=> dTDP-L-rhamnose. dTDP-L-rhamnose + NADP+ <=> dTDP-4-dehydro-beta-L-rhamnose + NADPH + H+ (R02777, EC 1.1.1.133). Catalysed by dTDP-4-dehydrorhamnose reductase: rfbD (DQQ01_01315).

Reaction sequence 5
Step 1: L-Serine <=> O-Acetyl-L-serine. L-Serine + Acetyl-CoA <=> O-Acetyl-L-serine + CoA (R00586, EC 2.3.1.30). Catalysed by serine O-acetyltransferase: cysE (DQQ01_05355).
Step 2: O-Acetyl-L-serine + Hydrogen sulfide <=> L-Cysteine. O-Acetyl-L-serine + Hydrogen sulfide <=> L-Cysteine + Acetate (R00897, EC 2.5.1.47). Catalysed by cysteine synthase: cysK (DQQ01_01435).

Reaction sequence 6 (genes listed for only part of it)
Step 1: D-Glyceraldehyde 3-phosphate + Pyruvate <=> 1-Deoxy-D-xylulose 5-phosphate. Pyruvate + D-Glyceraldehyde 3-phosphate <=> 1-Deoxy-D-xylulose 5-phosphate + CO2 (R05636, EC 2.2.1.7). Catalysed by 1-deoxy-D-xylulose-5-phosphate synthase: dxs (DQQ01_06040).
Step 2: 1-Deoxy-D-xylulose 5-phosphate <=> 2-C-Methyl-D-erythritol 4-phosphate. Reaction R05688. No gene is listed for this step.
Step 3: 2-C-Methyl-D-erythritol 4-phosphate <=> 4-(Cytidine 5'-diphospho)-2-C-methyl-D-erythritol. 2-C-Methyl-D-erythritol 4-phosphate + CTP <=> 4-(Cytidine 5'-diphospho)-2-C-methyl-D-erythritol + Diphosphate (R05633, EC 2.7.7.60). Catalysed by 2-C-methyl-D-erythritol 4-phosphate cytidylyltransferase: ispD (DQQ01_03195), DQQ01_13315.
Step 4: 4-(Cytidine 5'-diphospho)-2-C-methyl-D-erythritol <=> 2-Phospho-4-(cytidine 5'-diphospho)-2-C-methyl-D-erythritol. 4-(Cytidine 5'-diphospho)-2-C-methyl-D-erythritol + ATP <=> 2-Phospho-4-(cytidine 5'-diphospho)-2-C-methyl-D-erythritol + ADP (R05634, EC 2.7.1.148). Catalysed by 4-diphosphocytidyl-2-C-methyl-D-erythritol kinase: DQQ01_14790.
Step 5: 2-Phospho-4-(cytidine 5'-diphospho)-2-C-methyl-D-erythritol <=> 2-C-Methyl-D-erythritol 2,4-cyclodiphosphate. 2-Phospho-4-(cytidine 5'-diphospho)-2-C-methyl-D-erythritol <=> 2-C-Methyl-D-erythritol 2,4-cyclodiphosphate + CMP (R05637, EC 4.6.1.12). Catalysed by 2-C-methyl-D-erythritol 2,4-cyclodiphosphate synthase: DQQ01_05310.
Step 6: 2-C-Methyl-D-erythritol 2,4-cyclodiphosphate <=> 1-Hydroxy-2-methyl-2-butenyl 4-diphosphate. 2-C-Methyl-D-erythritol 2,4-cyclodiphosphate + 2 Reduced ferredoxin <=> 1-Hydroxy-2-methyl-2-butenyl 4-diphosphate + H2O + 2 Oxidized ferredoxin (R08689, EC 1.17.7.1). Catalysed by (E)-4-hydroxy-3-methylbut-2-enyl-diphosphate synthase: DQQ01_11970. Alternatively: 1-Hydroxy-2-methyl-2-butenyl 4-diphosphate + H2O + Oxidized flavodoxin <=> 2-C-Methyl-D-erythritol 2,4-cyclodiphosphate + Reduced flavodoxin (R10859, EC 1.17.7.3). Catalysed by (E)-4-hydroxy-3-methylbut-2-enyl-diphosphate synthase: DQQ01_11970.
Step 7: 1-Hydroxy-2-methyl-2-butenyl 4-diphosphate <=> Isopentenyl diphosphate. 1-Hydroxy-2-methyl-2-butenyl 4-diphosphate + 2 Reduced ferredoxin + 2 H+ <=> Isopentenyl diphosphate + 2 Oxidized ferredoxin + H2O (R05884, EC 1.17.7.4). Catalysed by 4-hydroxy-3-methylbut-2-en-1-yl diphosphate reductase: ispH (DQQ01_10135).
Step 8: Isopentenyl diphosphate <=> Dimethylallyl diphosphate. Reaction R01123. No gene is listed for this step.

Reaction sequence 7 (genes listed for only part of it)
Step 1: L-Glutamyl-tRNA(Glu) <=> (S)-4-Amino-5-oxopentanoate. L-Glutamyl-tRNA(Glu) + NADPH + H+ <=> (S)-4-Amino-5-oxopentanoate + tRNA(Glu) + NADP+ (R04109, EC 1.2.1.70). Catalysed by glutamyl-tRNA reductase: hemA (DQQ01_09530).
Step 2: (S)-4-Amino-5-oxopentanoate <=> 5-Aminolevulinate. 5-Aminolevulinate <=> (S)-4-Amino-5-oxopentanoate (R02272, EC 5.4.3.8). Catalysed by glutamate-1-semialdehyde 2,1-aminomutase: hemL (DQQ01_09505).
Step 3: 5-Aminolevulinate <=> Porphobilinogen. 2 5-Aminolevulinate <=> Porphobilinogen + 2 H2O (R00036, EC 4.2.1.24). Catalysed by porphobilinogen synthase: DQQ01_09510.
Step 4: Porphobilinogen <=> Hydroxymethylbilane. 4 Porphobilinogen + H2O <=> Hydroxymethylbilane + 4 Ammonia (R00084, EC 2.5.1.61). Catalysed by hydroxymethylbilane synthase: DQQ01_09520.
Step 5: Hydroxymethylbilane <=> Uroporphyrinogen III. Hydroxymethylbilane <=> Uroporphyrinogen III + H2O (R03165, EC 4.2.1.75). Catalysed by uroporphyrinogen III methyltransferase / synthase: cobA (DQQ01_09515).
Step 6: Uroporphyrinogen III <=> Precorrin 2. 2 S-Adenosyl-L-methionine + Uroporphyrinogen III <=> 2 S-Adenosyl-L-homocysteine + Precorrin 2 (R03194, EC 2.1.1.107). Catalysed by uroporphyrinogen III methyltransferase / synthase: cobA.
Step 7: Precorrin 2 <=> Sirohydrochlorin. Precorrin 2 + NAD+ <=> Sirohydrochlorin + NADH + H+ (R03947, EC 1.3.1.76). Catalysed by precorrin-2 dehydrogenase: DQQ01_09525.
Step 8: Sirohydrochlorin <=> Siroheme. Reaction R02864. No gene is listed for this step.

Reaction sequence 8 (genes listed for only part of it)
Step 1: Phosphoenolpyruvate + D-Erythrose 4-phosphate <=> 2-Dehydro-3-deoxy-D-arabino-heptonate 7-phosphate. Phosphoenolpyruvate + D-Erythrose 4-phosphate + H2O <=> 2-Dehydro-3-deoxy-D-arabino-heptonate 7-phosphate + Orthophosphate (R01826, EC 2.5.1.54). Catalysed by 3-deoxy-7-phosphoheptulonate synthase: DQQ01_06155.
Step 2: 2-Dehydro-3-deoxy-D-arabino-heptonate 7-phosphate <=> 3-Dehydroquinate. 2-Dehydro-3-deoxy-D-arabino-heptonate 7-phosphate <=> 3-Dehydroquinate + Orthophosphate (R03083, EC 4.2.3.4). Catalysed by 3-dehydroquinate synthase: aroB (DQQ01_08995).
Step 3: 3-Dehydroquinate <=> 3-Dehydroshikimate. 3-Dehydroquinate <=> 3-Dehydroshikimate + H2O (R03084, EC 4.2.1.10). Catalysed by 3-dehydroquinate dehydratase I: aroD (DQQ01_05185).
Step 4: 3-Dehydroshikimate <=> Shikimate. Reaction R02413. No gene is listed for this step.
Step 5: Shikimate <=> Shikimate 3-phosphate. ATP + Shikimate <=> ADP + Shikimate 3-phosphate (R02412, EC 2.7.1.71). Catalysed by shikimate kinase: DQQ01_01545, DQQ01_04120.
Step 6: Shikimate 3-phosphate <=> 5-O-(1-Carboxyvinyl)-3-phosphoshikimate. Phosphoenolpyruvate + Shikimate 3-phosphate <=> Orthophosphate + 5-O-(1-Carboxyvinyl)-3-phosphoshikimate (R03460, EC 2.5.1.19). Catalysed by 3-phosphoshikimate 1-carboxyvinyltransferase: aroA (DQQ01_08235).
Step 7: 5-O-(1-Carboxyvinyl)-3-phosphoshikimate <=> Chorismate. 5-O-(1-Carboxyvinyl)-3-phosphoshikimate <=> Chorismate + Orthophosphate (R01714, EC 4.2.3.5). Catalysed by chorismate synthase: DQQ01_01875.

Reaction sequence 9 (genes listed for only part of it)
Step 1: L-Aspartate <=> 4-Phospho-L-aspartate. Reaction R00480 (DQQ01_06795, DQQ01_08705), as in step 1 of reaction sequence 2.
Step 2: 4-Phospho-L-aspartate <=> L-Aspartate 4-semialdehyde. Reaction R02291 (asd), as in step 2 of reaction sequence 2.
Step 3: L-Aspartate 4-semialdehyde <=> L-Homoserine. L-Homoserine + NAD+ <=> L-Aspartate 4-semialdehyde + NADH + H+ (R01773, EC 1.1.1.3). Catalysed by homoserine dehydrogenase: DQQ01_03765, DQQ01_11045. Alternatively: L-Homoserine + NADP+ <=> L-Aspartate 4-semialdehyde + NADPH + H+ (R01775, EC 1.1.1.3). Catalysed by homoserine dehydrogenase: DQQ01_03765, DQQ01_11045.
Step 4: L-Homoserine <=> O-Phospho-L-homoserine. Reaction R01771. No gene is listed for this step.
Step 5: O-Phospho-L-homoserine <=> L-Threonine. O-Phospho-L-homoserine + H2O <=> L-Threonine + Orthophosphate (R01466, EC 4.2.3.1). Catalysed by threonine synthase: DQQ01_08145.

Reaction sequence 10 (genes listed for only part of it)
Step 1: Ammonia <=> L-Glutamine. ATP + L-Glutamate + Ammonia <=> ADP + Orthophosphate + L-Glutamine (R00253, EC 6.3.1.2). Catalysed by glutamine synthetase: DQQ01_03965, DQQ01_08920, DQQ01_08940.
Step 2: L-Glutamine <=> Carbamoyl phosphate. 2 ATP + L-Glutamine + HCO3- + H2O <=> 2 ADP + Orthophosphate + L-Glutamate + Carbamoyl phosphate (R00575, EC 6.3.5.5). Catalysed by carbamoyl-phosphate synthase large subunit: DQQ01_08890, DQQ01_13115; carbamoyl-phosphate synthase small subunit: DQQ01_08895, DQQ01_13120.
Step 3: Carbamoyl phosphate <=> L-Citrulline. Carbamoyl phosphate + L-Ornithine <=> Orthophosphate + L-Citrulline (R01398, EC 2.1.3.3). Catalysed by ornithine carbamoyltransferase: argF (DQQ01_01095).
Step 4: L-Citrulline <=> N-(L-Arginino)succinate. ATP + L-Citrulline + L-Aspartate <=> AMP + Diphosphate + N-(L-Arginino)succinate (R01954, EC 6.3.4.5). Catalysed by argininosuccinate synthase: DQQ01_13395.
Step 5: N-(L-Arginino)succinate <=> L-Arginine. N-(L-Arginino)succinate <=> Fumarate + L-Arginine (R01086, EC 4.3.2.1). Catalysed by argininosuccinate lyase: argH (DQQ01_08325).
Step 6: L-Arginine <=> CO2 + Ammonia. Reaction R13308. No gene is listed for this step.

Reaction sequence 11
Step 1: Chorismate <=> Prephenate (R01715, EC 5.4.99.5). Catalysed by chorismate mutase: DQQ01_03760; chorismate mutase / prephenate dehydratase: DQQ01_08685.
Step 2: Prephenate <=> Phenylpyruvate. Prephenate <=> Phenylpyruvate + H2O + CO2 (R01373, EC 4.2.1.51). Catalysed by chorismate mutase / prephenate dehydratase: DQQ01_08685.
Step 3: Phenylpyruvate <=> L-Phenylalanine. L-Phenylalanine + 2-Oxoglutarate <=> Phenylpyruvate + L-Glutamate (R00694, EC 2.6.1.1, 2.6.1.9). Catalysed by histidinol-phosphate aminotransferase: hisC (DQQ01_14550); aspartate aminotransferase: DQQ01_13830.

Reaction sequence 12
Step 1: Dimethylallyl diphosphate + Isopentenyl diphosphate <=> Geranyl diphosphate. Dimethylallyl diphosphate + Isopentenyl diphosphate <=> Diphosphate + Geranyl diphosphate (R01658, EC 2.5.1.1). Catalysed by geranylgeranyl diphosphate synthase, type II: DQQ01_06035.
Step 2: Geranyl diphosphate + Isopentenyl diphosphate <=> trans,trans-Farnesyl diphosphate. Geranyl diphosphate + Isopentenyl diphosphate <=> Diphosphate + trans,trans-Farnesyl diphosphate (R02003, EC 2.5.1.10). Catalysed by geranylgeranyl diphosphate synthase, type II: DQQ01_06035.
Step 3: trans,trans-Farnesyl diphosphate + Isopentenyl diphosphate <=> Geranylgeranyl diphosphate. trans,trans-Farnesyl diphosphate + Isopentenyl diphosphate <=> Diphosphate + Geranylgeranyl diphosphate (R02061, EC 2.5.1.29). Catalysed by geranylgeranyl diphosphate synthase, type II: DQQ01_06035.

Reaction sequence 13 (genes listed for only part of it)
Step 1: D-Glucose 1-phosphate <=> ADP-glucose. ATP + D-Glucose 1-phosphate <=> Diphosphate + ADP-glucose (R00948, EC 2.7.7.27). Catalysed by glucose-1-phosphate adenylyltransferase: glgD (DQQ01_11835), DQQ01_11840, glgD (DQQ01_14070), DQQ01_14075.
Step 2: ADP-glucose <=> Amylose. Reaction R02421. No gene is listed for this step.
Step 3: Amylose <=> Starch (R02110, EC 2.4.1.18). Catalysed by 1,4-alpha-glucan branching enzyme: DQQ01_06415, DQQ01_15115.
Step 4: Starch <=> Maltodextrin. Starch + n H2O <=> (n+1) Maltodextrin (R11261, EC 3.2.1.68). Catalysed by isoamylase: DQQ01_05770.
Step 5: Maltodextrin <=> 1-alpha-D-[(1->4)-alpha-D-Glucosyl](n-1)-alpha-D-glucopyranoside. Reaction R01824. No gene is listed for this step.
Step 6: 1-alpha-D-[(1->4)-alpha-D-Glucosyl](n-1)-alpha-D-glucopyranoside <=> alpha,alpha-Trehalose. Reaction R11256. No gene is listed for this step.

Further reactions
- 5-Phospho-alpha-D-ribose 1-diphosphate <=> 1-(5-Phospho-D-ribosyl)-ATP. 1-(5-Phospho-D-ribosyl)-ATP + Diphosphate <=> ATP + 5-Phospho-alpha-D-ribose 1-diphosphate (R01071, EC 2.4.2.17). Catalysed by ATP phosphoribosyltransferase: DQQ01_14565; ATP phosphoribosyltransferase regulatory subunit: hisZ (DQQ01_14570).
- 1-(5-Phospho-D-ribosyl)-ATP <=> Phosphoribosyl-AMP. 1-(5-Phospho-D-ribosyl)-ATP + H2O <=> Phosphoribosyl-AMP + Diphosphate (R04035, EC 3.6.1.31). Catalysed by phosphoribosyl-ATP pyrophosphohydrolase: hisE (DQQ01_14520).
- Phosphoribosyl-AMP <=> 5-(5-Phospho-D-ribosylaminoformimino)-1-(5-phosphoribosyl)-imidazole-4-carboxamide. Phosphoribosyl-AMP + H2O <=> 5-(5-Phospho-D-ribosylaminoformimino)-1-(5-phosphoribosyl)-imidazole-4-carboxamide (R04037, EC 3.5.4.19). Catalysed by phosphoribosyl-AMP cyclohydrolase: DQQ01_14525.
- N-(5'-Phospho-D-1'-ribulosylformimino)-5-amino-1-(5''-phospho-D-ribosyl)-4-imidazolecarboxamide <=> D-erythro-1-(Imidazol-4-yl)glycerol 3-phosphate. N-(5'-Phospho-D-1'-ribulosylformimino)-5-amino-1-(5''-phospho-D-ribosyl)-4-imidazolecarboxamide + L-Glutamine <=> D-erythro-1-(Imidazol-4-yl)glycerol 3-phosphate + 1-(5'-Phosphoribosyl)-5-amino-4-imidazolecarboxamide + L-Glutamate (R04558, EC 4.3.2.10). Catalysed by imidazole glycerol-phosphate synthase subunit HisH: hisH (DQQ01_14540).
- D-erythro-1-(Imidazol-4-yl)glycerol 3-phosphate <=> 3-(Imidazol-4-yl)-2-oxopropyl phosphate. D-erythro-1-(Imidazol-4-yl)glycerol 3-phosphate <=> 3-(Imidazol-4-yl)-2-oxopropyl phosphate + H2O (R03457, EC 4.2.1.19). Catalysed by imidazoleglycerol-phosphate dehydratase: DQQ01_14545.
- 3-(Imidazol-4-yl)-2-oxopropyl phosphate <=> L-Histidinol phosphate. L-Histidinol phosphate + 2-Oxoglutarate <=> 3-(Imidazol-4-yl)-2-oxopropyl phosphate + L-Glutamate (R03243, EC 2.6.1.9). Catalysed by histidinol-phosphate aminotransferase: hisC.
- Uroporphyrinogen III <=> Coproporphyrinogen III. Uroporphyrinogen III <=> Coproporphyrinogen III + 4 CO2 (R03197, EC 4.1.1.37). Catalysed by uroporphyrinogen decarboxylase: DQQ01_04290, DQQ01_04305.
- 2-Phosphoglycolate <=> Glycolate. 2-Phosphoglycolate + H2O <=> Glycolate + Orthophosphate (R01334, EC 3.1.3.18). Catalysed by phosphoglycolate phosphatase: DQQ01_10890.
- Glycine <=> L-Serine. 5,10-Methylenetetrahydrofolate + Glycine + H2O <=> Tetrahydrofolate + L-Serine (R00945, EC 2.1.2.1). Catalysed by glycine hydroxymethyltransferase: DQQ01_02715.
- Riboflavin <=> FMN. ATP + Riboflavin <=> ADP + FMN (R00549, EC 2.7.1.26). Catalysed by riboflavin kinase / FMN adenylyltransferase: DQQ01_05610.
- FMN <=> FAD. ATP + FMN <=> Diphosphate + FAD (R00161, EC 2.7.7.2). Catalysed by riboflavin kinase / FMN adenylyltransferase: DQQ01_05610.
- Anthraniloyl-CoA <=> 2-Methylquinolin-4-ol. Anthraniloyl-CoA + 2 Malonyl-CoA <=> 2-Methylquinolin-4-ol + 3 CO2 + 3 CoA (R12049, EC 2.3.1.-). Catalysed by acyl carrier protein: acpP (DQQ01_05895), acpP (DQQ01_08415).
- Indoleglycerol phosphate <=> Indole. Indoleglycerol phosphate <=> Indole + D-Glyceraldehyde 3-phosphate (R02340, EC 4.2.1.20). Catalysed by tryptophan synthase beta chain: DQQ01_06600, DQQ01_08880.
- L-Methionine <=> S-Adenosyl-L-methionine. Orthophosphate + Diphosphate + S-Adenosyl-L-methionine <=> ATP + L-Methionine + H2O (R00177, EC 2.5.1.6). Catalysed by S-adenosylmethionine synthetase: DQQ01_01555.
- Acetyl-CoA + Oxaloacetate <=> Citrate. Citrate + CoA <=> Acetyl-CoA + H2O + Oxaloacetate (R00351, EC 2.3.3.3, 2.3.3.5). Catalysed by 2-methylcitrate synthase: DQQ01_04225; citrate (Re)-synthase: DQQ01_09460.
- Indoleglycerol phosphate <=> L-Tryptophan. L-Serine + Indoleglycerol phosphate <=> L-Tryptophan + D-Glyceraldehyde 3-phosphate + H2O (R02722, EC 4.2.1.20). Catalysed by tryptophan synthase beta chain: DQQ01_06600, DQQ01_08880.
- 2-Dehydropantoate <=> (R)-Pantoate. (R)-Pantoate + NADP+ <=> 2-Dehydropantoate + NADPH + H+ (R02472, EC 1.1.1.169). Catalysed by 2-dehydropantoate 2-reductase: DQQ01_09175.
- L-Arogenate <=> L-Phenylalanine. L-Arogenate <=> L-Phenylalanine + H2O + CO2 (R00691, EC 4.2.1.51). Catalysed by chorismate mutase / prephenate dehydratase: DQQ01_08685.
- trans,trans-Farnesyl diphosphate <=> di-trans,poly-cis-Undecaprenyl diphosphate. trans,trans-Farnesyl diphosphate + 8 Isopentenyl diphosphate <=> di-trans,poly-cis-Undecaprenyl diphosphate + 8 Diphosphate (R06447, EC 2.5.1.31). Catalysed by undecaprenyl diphosphate synthase: DQQ01_08615.
- Acyl-carrier protein + Malonyl-CoA <=> Malonyl-[acyl-carrier protein]. Malonyl-CoA + Acyl-carrier protein <=> CoA + Malonyl-[acyl-carrier protein] (R01626, EC 2.3.1.39). Catalysed by [acyl-carrier-protein] S-malonyltransferase: fabD (DQQ01_05900).
- Acetyl-CoA <=> Malonyl-CoA. ATP + Acetyl-CoA + HCO3- <=> ADP + Orthophosphate + Malonyl-CoA (R00742, EC 6.4.1.2). Catalysed by acetyl-CoA carboxylase biotin carboxyl carrier protein: accB (DQQ01_05915).
- Acetaldehyde <=> Acetate. Acetaldehyde + NAD+ + H2O <=> Acetate + NADH + H+ (R00710, EC 1.2.1.3). Catalysed by aldehyde dehydrogenase (NAD+): DQQ01_10875.
- cis-beta-D-Glucosyl-2-hydroxycinnamate <=> cis-2-Hydroxycinnamate. cis-beta-D-Glucosyl-2-hydroxycinnamate + H2O <=> cis-2-Hydroxycinnamate + D-Glucose (R04998, EC 3.2.1.21). Catalysed by beta-glucosidase: DQQ01_03645, DQQ01_09155, DQQ01_10440, DQQ01_14870, DQQ01_15020.
- Malonyl-CoA <=> Dodecanoyl-[acyl-carrier protein]. Malonyl-CoA + Acetyl-CoA <=> Dodecanoyl-[acyl-carrier protein] (R11671). Catalysed by 3-oxoacyl-[acyl-carrier protein] reductase: DQQ01_05905, DQQ01_11855; [acyl-carrier-protein] S-malonyltransferase: fabD.
- L-Aspartate <=> Oxaloacetate. L-Aspartate + 2-Oxoglutarate <=> Oxaloacetate + L-Glutamate (R00355, EC 2.6.1.1). Catalysed by aspartate aminotransferase: DQQ01_13830.

The pathway described above: Biosynthesis of secondary metabolites - Blautia argi
KEGG pathway blau01110
Class: Pathway map
